Transport in Carnobacterium maltaromaticum (part 1 of 2)
Subsystem of Carnobacterium_maltaromaticum_S41_bc36_testmultiplegenomes (TheMEMOLab/SalmonMicrobialGenomeAtlas_SMGA), a genome-scale metabolic model of Carnobacterium maltaromaticum. It holds 121 reactions and 249 genes.
The model file names no subsystems; reactions are grouped by the subsystem or pathway that their identifiers have in BiGG, VMH, KEGG or MetaCyc, so a group may be only a fragment of its pathway.

- Trehalose [extracellular space] + Phosphoenolpyruvate [cytosol] <-> Pyruvate [cytosol] + Alpha,alpha'-Trehalose 6-phosphate [cytosol]. trehalose transport via PEP Pyr PTS, encoded by (Carnobacterium_maltaromaticum_S41_bc36__testmultiplegenomes.RAST.CDS.4168 or Carnobacterium_maltaromaticum_S41_bc36__testmultiplegenomes.RAST.CDS.4169) or (Carnobacterium_maltaromaticum_S41_bc36__testmultiplegenomes.RAST.CDS.4168 or Carnobacterium_maltaromaticum_S41_bc36__testmultiplegenomes.RAST.CDS.4169) or Carnobacterium_maltaromaticum_S41_bc36__testmultiplegenomes.RAST.CDS.2658.
- N-Acetyl-D-glucosamine [extracellular space] + Phosphoenolpyruvate [cytosol] <-> Pyruvate [cytosol] + N-Acetyl-D-glucosamine 6-phosphate [cytosol]. N Acetyl D glucosamine transport via PEP Pyr PTS, encoded by Carnobacterium_maltaromaticum_S41_bc36__testmultiplegenomes.RAST.CDS.2658.
- Arbutin [extracellular space] + Phosphoenolpyruvate [cytosol] <-> Pyruvate [cytosol] + Arbutin 6-phosphate [cytosol]. arbutin transport via PEP Pyr PTS, encoded by Carnobacterium_maltaromaticum_S41_bc36__testmultiplegenomes.RAST.CDS.2658 and Carnobacterium_maltaromaticum_S41_bc36__testmultiplegenomes.RAST.CDS.3271.
- Cellobiose [extracellular space] + Phosphoenolpyruvate [cytosol] <-> Pyruvate [cytosol] + 6-Phospho-beta-D-glucosyl-(1,4)-D-glucose [cytosol]. cellobiose transport via PEP Pyr PTS, encoded by (Carnobacterium_maltaromaticum_S41_bc36__testmultiplegenomes.RAST.CDS.3211 or Carnobacterium_maltaromaticum_S41_bc36__testmultiplegenomes.RAST.CDS.3669 or Carnobacterium_maltaromaticum_S41_bc36__testmultiplegenomes.RAST.CDS.2851 or Carnobacterium_maltaromaticum_S41_bc36__testmultiplegenomes.RAST.CDS.2853 or Carnobacterium_maltaromaticum_S41_bc36__testmultiplegenomes.RAST.CDS.3742 or Carnobacterium_maltaromaticum_S41_bc36__testmultiplegenomes.RAST.CDS.2852 or Carnobacterium_maltaromaticum_S41_bc36__testmultiplegenomes.RAST.CDS.215 or Carnobacterium_maltaromaticum_S41_bc36__testmultiplegenomes.RAST.CDS.3517) or Carnobacterium_maltaromaticum_S41_bc36__testmultiplegenomes.RAST.CDS.3518 or (Carnobacterium_maltaromaticum_S41_bc36__testmultiplegenomes.RAST.CDS.156 or Carnobacterium_maltaromaticum_S41_bc36__testmultiplegenomes.RAST.CDS.3380 or Carnobacterium_maltaromaticum_S41_bc36__testmultiplegenomes.RAST.CDS.3381 or Carnobacterium_maltaromaticum_S41_bc36__testmultiplegenomes.RAST.CDS.3515 or Carnobacterium_maltaromaticum_S41_bc36__testmultiplegenomes.RAST.CDS.213 or Carnobacterium_maltaromaticum_S41_bc36__testmultiplegenomes.RAST.CDS.3404 or Carnobacterium_maltaromaticum_S41_bc36__testmultiplegenomes.RAST.CDS.1171 or Carnobacterium_maltaromaticum_S41_bc36__testmultiplegenomes.RAST.CDS.3210 or Carnobacterium_maltaromaticum_S41_bc36__testmultiplegenomes.RAST.CDS.3839 or Carnobacterium_maltaromaticum_S41_bc36__testmultiplegenomes.RAST.CDS.856 or Carnobacterium_maltaromaticum_S41_bc36__testmultiplegenomes.RAST.CDS.3516 or Carnobacterium_maltaromaticum_S41_bc36__testmultiplegenomes.RAST.CDS.2854 or Carnobacterium_maltaromaticum_S41_bc36__testmultiplegenomes.RAST.CDS.767 or Carnobacterium_maltaromaticum_S41_bc36__testmultiplegenomes.RAST.CDS.3660 or Carnobacterium_maltaromaticum_S41_bc36__testmultiplegenomes.RAST.CDS.1525 or Carnobacterium_maltaromaticum_S41_bc36__testmultiplegenomes.RAST.CDS.857 or Carnobacterium_maltaromaticum_S41_bc36__testmultiplegenomes.RAST.CDS.3668 or Carnobacterium_maltaromaticum_S41_bc36__testmultiplegenomes.RAST.CDS.3366 or Carnobacterium_maltaromaticum_S41_bc36__testmultiplegenomes.RAST.CDS.3740 or Carnobacterium_maltaromaticum_S41_bc36__testmultiplegenomes.RAST.CDS.3379 or Carnobacterium_maltaromaticum_S41_bc36__testmultiplegenomes.RAST.CDS.3741 or Carnobacterium_maltaromaticum_S41_bc36__testmultiplegenomes.RAST.CDS.1172) or (Carnobacterium_maltaromaticum_S41_bc36__testmultiplegenomes.RAST.CDS.3119 or Carnobacterium_maltaromaticum_S41_bc36__testmultiplegenomes.RAST.CDS.2850 or Carnobacterium_maltaromaticum_S41_bc36__testmultiplegenomes.RAST.CDS.772).
- D-Fructose [extracellular space] + Phosphoenolpyruvate [cytosol] <-> Pyruvate [cytosol] + D-Fructose 1-phosphate [cytosol]. D fructose transport via PEP Pyr PTS, encoded by (Carnobacterium_maltaromaticum_S41_bc36__testmultiplegenomes.RAST.CDS.2267 or Carnobacterium_maltaromaticum_S41_bc36__testmultiplegenomes.RAST.CDS.2268) or Carnobacterium_maltaromaticum_S41_bc36__testmultiplegenomes.RAST.CDS.2658 or (Carnobacterium_maltaromaticum_S41_bc36__testmultiplegenomes.RAST.CDS.2267 or Carnobacterium_maltaromaticum_S41_bc36__testmultiplegenomes.RAST.CDS.2268) or (Carnobacterium_maltaromaticum_S41_bc36__testmultiplegenomes.RAST.CDS.2268 or Carnobacterium_maltaromaticum_S41_bc36__testmultiplegenomes.RAST.CDS.2267).
- Galactitol [extracellular space] + Phosphoenolpyruvate [cytosol] <-> Pyruvate [cytosol] + Galactitol 1-phosphate [cytosol]. Galactitol transport via PEP Pyr PTS, encoded by (Carnobacterium_maltaromaticum_S41_bc36__testmultiplegenomes.RAST.CDS.136 and Carnobacterium_maltaromaticum_S41_bc36__testmultiplegenomes.RAST.CDS.2658) or Carnobacterium_maltaromaticum_S41_bc36__testmultiplegenomes.RAST.CDS.137 or Carnobacterium_maltaromaticum_S41_bc36__testmultiplegenomes.RAST.CDS.138.
- D-Glucosamine [extracellular space] + Phosphoenolpyruvate [cytosol] <-> Pyruvate [cytosol] + D-Glucosamine 6-phosphate [cytosol]. D glucosamine transport via PEP Pyr PTS, encoded by Carnobacterium_maltaromaticum_S41_bc36__testmultiplegenomes.RAST.CDS.2658.
- Maltose [extracellular space] + Phosphoenolpyruvate [cytosol] <-> Pyruvate [cytosol] + Maltose 6'-phosphate [cytosol]. maltose transport via PEP Pyr PTS, encoded by Carnobacterium_maltaromaticum_S41_bc36__testmultiplegenomes.RAST.CDS.2658 or (Carnobacterium_maltaromaticum_S41_bc36__testmultiplegenomes.RAST.CDS.432 or Carnobacterium_maltaromaticum_S41_bc36__testmultiplegenomes.RAST.CDS.431 or Carnobacterium_maltaromaticum_S41_bc36__testmultiplegenomes.RAST.CDS.430) or (Carnobacterium_maltaromaticum_S41_bc36__testmultiplegenomes.RAST.CDS.863 or Carnobacterium_maltaromaticum_S41_bc36__testmultiplegenomes.RAST.CDS.864 or Carnobacterium_maltaromaticum_S41_bc36__testmultiplegenomes.RAST.CDS.862) or (Carnobacterium_maltaromaticum_S41_bc36__testmultiplegenomes.RAST.CDS.864 or Carnobacterium_maltaromaticum_S41_bc36__testmultiplegenomes.RAST.CDS.863 or Carnobacterium_maltaromaticum_S41_bc36__testmultiplegenomes.RAST.CDS.862) or (Carnobacterium_maltaromaticum_S41_bc36__testmultiplegenomes.RAST.CDS.430 or Carnobacterium_maltaromaticum_S41_bc36__testmultiplegenomes.RAST.CDS.431 or Carnobacterium_maltaromaticum_S41_bc36__testmultiplegenomes.RAST.CDS.432).
- D-Mannose [extracellular space] + Phosphoenolpyruvate [cytosol] <-> Pyruvate [cytosol] + D-Mannose 6-phosphate [cytosol]. D mannose transport via PEP Pyr PTS, encoded by (Carnobacterium_maltaromaticum_S41_bc36__testmultiplegenomes.RAST.CDS.129 or Carnobacterium_maltaromaticum_S41_bc36__testmultiplegenomes.RAST.CDS.130 or Carnobacterium_maltaromaticum_S41_bc36__testmultiplegenomes.RAST.CDS.1156 or Carnobacterium_maltaromaticum_S41_bc36__testmultiplegenomes.RAST.CDS.4292) or Carnobacterium_maltaromaticum_S41_bc36__testmultiplegenomes.RAST.CDS.2658 or Carnobacterium_maltaromaticum_S41_bc36__testmultiplegenomes.RAST.CDS.4289 or (Carnobacterium_maltaromaticum_S41_bc36__testmultiplegenomes.RAST.CDS.126 or Carnobacterium_maltaromaticum_S41_bc36__testmultiplegenomes.RAST.CDS.1150 or Carnobacterium_maltaromaticum_S41_bc36__testmultiplegenomes.RAST.CDS.127) or (Carnobacterium_maltaromaticum_S41_bc36__testmultiplegenomes.RAST.CDS.4290 or Carnobacterium_maltaromaticum_S41_bc36__testmultiplegenomes.RAST.CDS.127 or Carnobacterium_maltaromaticum_S41_bc36__testmultiplegenomes.RAST.CDS.126 or Carnobacterium_maltaromaticum_S41_bc36__testmultiplegenomes.RAST.CDS.1153) or (Carnobacterium_maltaromaticum_S41_bc36__testmultiplegenomes.RAST.CDS.1155 or Carnobacterium_maltaromaticum_S41_bc36__testmultiplegenomes.RAST.CDS.4291 or Carnobacterium_maltaromaticum_S41_bc36__testmultiplegenomes.RAST.CDS.128 or Carnobacterium_maltaromaticum_S41_bc36__testmultiplegenomes.RAST.CDS.1154) or Carnobacterium_maltaromaticum_S41_bc36__testmultiplegenomes.RAST.CDS.4211.
- D-Mannitol [extracellular space] + Phosphoenolpyruvate [cytosol] <-> Pyruvate [cytosol] + D-Mannitol 1-phosphate [cytosol]. mannitol transport via PEP Pyr PTS, encoded by Carnobacterium_maltaromaticum_S41_bc36__testmultiplegenomes.RAST.CDS.2658 or (Carnobacterium_maltaromaticum_S41_bc36__testmultiplegenomes.RAST.CDS.2077 or Carnobacterium_maltaromaticum_S41_bc36__testmultiplegenomes.RAST.CDS.290 or Carnobacterium_maltaromaticum_S41_bc36__testmultiplegenomes.RAST.CDS.2076 or Carnobacterium_maltaromaticum_S41_bc36__testmultiplegenomes.RAST.CDS.289 or Carnobacterium_maltaromaticum_S41_bc36__testmultiplegenomes.RAST.CDS.2075 or Carnobacterium_maltaromaticum_S41_bc36__testmultiplegenomes.RAST.CDS.291) or (Carnobacterium_maltaromaticum_S41_bc36__testmultiplegenomes.RAST.CDS.289 or Carnobacterium_maltaromaticum_S41_bc36__testmultiplegenomes.RAST.CDS.2075 or Carnobacterium_maltaromaticum_S41_bc36__testmultiplegenomes.RAST.CDS.2076 or Carnobacterium_maltaromaticum_S41_bc36__testmultiplegenomes.RAST.CDS.291 or Carnobacterium_maltaromaticum_S41_bc36__testmultiplegenomes.RAST.CDS.2077 or Carnobacterium_maltaromaticum_S41_bc36__testmultiplegenomes.RAST.CDS.290) or Carnobacterium_maltaromaticum_S41_bc36__testmultiplegenomes.RAST.CDS.2072.
- Salicin [extracellular space] + Phosphoenolpyruvate [cytosol] <-> Pyruvate [cytosol] + salc6p [cytosol]. salicin transport via PEP Pyr PTS, encoded by Carnobacterium_maltaromaticum_S41_bc36__testmultiplegenomes.RAST.CDS.3271 and Carnobacterium_maltaromaticum_S41_bc36__testmultiplegenomes.RAST.CDS.2658.
- Sucrose [extracellular space] + Phosphoenolpyruvate [cytosol] <-> Pyruvate [cytosol] + Sucrose 6-phosphate [cytosol]. sucrose transport via PEP Pyr PTS, encoded by Carnobacterium_maltaromaticum_S41_bc36__testmultiplegenomes.RAST.CDS.584 or Carnobacterium_maltaromaticum_S41_bc36__testmultiplegenomes.RAST.CDS.584 or Carnobacterium_maltaromaticum_S41_bc36__testmultiplegenomes.RAST.CDS.2658.
- N-Acetylmuramate [extracellular space] + Phosphoenolpyruvate [cytosol] <-> Pyruvate [cytosol] + N-acetylmuramate 6-phosphate [cytosol]. N acetylmuramate transport via PEP Pyr PTS periplasm, encoded by (Carnobacterium_maltaromaticum_S41_bc36__testmultiplegenomes.RAST.CDS.827 or Carnobacterium_maltaromaticum_S41_bc36__testmultiplegenomes.RAST.CDS.825 or Carnobacterium_maltaromaticum_S41_bc36__testmultiplegenomes.RAST.CDS.826) or (Carnobacterium_maltaromaticum_S41_bc36__testmultiplegenomes.RAST.CDS.826 or Carnobacterium_maltaromaticum_S41_bc36__testmultiplegenomes.RAST.CDS.825 or Carnobacterium_maltaromaticum_S41_bc36__testmultiplegenomes.RAST.CDS.827).
- D-Fructose [extracellular space] + Phosphoenolpyruvate [cytosol] <-> Pyruvate [cytosol] + D-Fructose 6-phosphate [cytosol]. Fructose transport via PEP Pyr PTS f6p generating periplasm, encoded by Carnobacterium_maltaromaticum_S41_bc36__testmultiplegenomes.RAST.CDS.4211.
- D-Sorbitol [extracellular space] + Phosphoenolpyruvate [cytosol] <-> Pyruvate [cytosol] + D-Sorbitol 6-phosphate [cytosol]. D sorbitol transport via PEP Pyr PTS periplasm, encoded by Carnobacterium_maltaromaticum_S41_bc36__testmultiplegenomes.RAST.CDS.2658 or Carnobacterium_maltaromaticum_S41_bc36__testmultiplegenomes.RAST.CDS.907.
- ATP [cytosol] + H2O [cytosol] + Phosphate [extracellular space] -> ADP [cytosol] + 2 Phosphate [cytosol] + H+ [cytosol]. phosphate transporting ATPase (EC 3.6.3.27, 3.A.1.7.-, 7.3.2.1), encoded by (Carnobacterium_maltaromaticum_S41_bc36__testmultiplegenomes.RAST.CDS.3017 or Carnobacterium_maltaromaticum_S41_bc36__testmultiplegenomes.RAST.CDS.3018 or Carnobacterium_maltaromaticum_S41_bc36__testmultiplegenomes.RAST.CDS.3019 or Carnobacterium_maltaromaticum_S41_bc36__testmultiplegenomes.RAST.CDS.3016) or Carnobacterium_maltaromaticum_S41_bc36__testmultiplegenomes.RAST.CDS.3015 or (Carnobacterium_maltaromaticum_S41_bc36__testmultiplegenomes.RAST.CDS.3010 or Carnobacterium_maltaromaticum_S41_bc36__testmultiplegenomes.RAST.CDS.3009) or (Carnobacterium_maltaromaticum_S41_bc36__testmultiplegenomes.RAST.CDS.171 or Carnobacterium_maltaromaticum_S41_bc36__testmultiplegenomes.RAST.CDS.172 or Carnobacterium_maltaromaticum_S41_bc36__testmultiplegenomes.RAST.CDS.2271 or Carnobacterium_maltaromaticum_S41_bc36__testmultiplegenomes.RAST.CDS.746 or Carnobacterium_maltaromaticum_S41_bc36__testmultiplegenomes.RAST.CDS.168 or Carnobacterium_maltaromaticum_S41_bc36__testmultiplegenomes.RAST.CDS.3409 or Carnobacterium_maltaromaticum_S41_bc36__testmultiplegenomes.RAST.CDS.3398 or Carnobacterium_maltaromaticum_S41_bc36__testmultiplegenomes.RAST.CDS.3607 or Carnobacterium_maltaromaticum_S41_bc36__testmultiplegenomes.RAST.CDS.1121 or Carnobacterium_maltaromaticum_S41_bc36__testmultiplegenomes.RAST.CDS.3344 or Carnobacterium_maltaromaticum_S41_bc36__testmultiplegenomes.RAST.CDS.968 or Carnobacterium_maltaromaticum_S41_bc36__testmultiplegenomes.RAST.CDS.4006) or (Carnobacterium_maltaromaticum_S41_bc36__testmultiplegenomes.RAST.CDS.3014 or Carnobacterium_maltaromaticum_S41_bc36__testmultiplegenomes.RAST.CDS.3013).
- ATP [cytosol] + H2O [cytosol] + Protoheme [extracellular space] <-> ADP [cytosol] + Phosphate [cytosol] + H+ [cytosol] + Protoheme [cytosol]. Heme transport via ABC system, encoded by unknown gene.
- ATP [cytosol] + H2O [cytosol] + Manganese [extracellular space] -> ADP [cytosol] + Phosphate [cytosol] + H+ [cytosol] + Manganese [cytosol]. ABC type manganese permease complex (EC 3.6.3.35, 3.A.1.15.-, 7.2.2.c), encoded by Carnobacterium_maltaromaticum_S41_bc36__testmultiplegenomes.RAST.CDS.3661 and Carnobacterium_maltaromaticum_S41_bc36__testmultiplegenomes.RAST.CDS.3662 and Carnobacterium_maltaromaticum_S41_bc36__testmultiplegenomes.RAST.CDS.3663.
- ATP [cytosol] + H2O [cytosol] + Zinc [extracellular space] -> ADP [cytosol] + Phosphate [cytosol] + H+ [cytosol] + Zinc [cytosol]. zinc transport via ABC system (EC 3.A.1.15.-, 7.2.2.s), encoded by (Carnobacterium_maltaromaticum_S41_bc36__testmultiplegenomes.RAST.CDS.693 or Carnobacterium_maltaromaticum_S41_bc36__testmultiplegenomes.RAST.CDS.694) or (Carnobacterium_maltaromaticum_S41_bc36__testmultiplegenomes.RAST.CDS.481 or Carnobacterium_maltaromaticum_S41_bc36__testmultiplegenomes.RAST.CDS.480) or (Carnobacterium_maltaromaticum_S41_bc36__testmultiplegenomes.RAST.CDS.479 or Carnobacterium_maltaromaticum_S41_bc36__testmultiplegenomes.RAST.CDS.478) or Carnobacterium_maltaromaticum_S41_bc36__testmultiplegenomes.RAST.CDS.477.
- ATP [cytosol] + H2O [cytosol] + L-Glutamine [extracellular space] -> ADP [cytosol] + Phosphate [cytosol] + H+ [cytosol] + L-Glutamine [cytosol]. ATP phosphohydrolase polar amino acid importing (EC 3.6.3.21, 7.4.2.1), encoded by (Carnobacterium_maltaromaticum_S41_bc36__testmultiplegenomes.RAST.CDS.1183 or Carnobacterium_maltaromaticum_S41_bc36__testmultiplegenomes.RAST.CDS.663 or Carnobacterium_maltaromaticum_S41_bc36__testmultiplegenomes.RAST.CDS.664) or (Carnobacterium_maltaromaticum_S41_bc36__testmultiplegenomes.RAST.CDS.664 or Carnobacterium_maltaromaticum_S41_bc36__testmultiplegenomes.RAST.CDS.663).
- L-Glutamine [extracellular space] + H+ [extracellular space] <-> H+ [cytosol] + L-Glutamine [cytosol]. TRANS RXNBWI 115637cemaizeexpGLN, encoded by unknown gene.
- ATP [cytosol] + H2O [cytosol] + Glycerol 3-phosphate [extracellular space] -> ADP [cytosol] + Phosphate [cytosol] + H+ [cytosol] + Glycerol 3-phosphate [cytosol]. ATP phosphohydrolase glycerol 3 phosphate importing (EC 3.6.3.20, 7.6.2.j), encoded by (Carnobacterium_maltaromaticum_S41_bc36__testmultiplegenomes.RAST.CDS.3530 or Carnobacterium_maltaromaticum_S41_bc36__testmultiplegenomes.RAST.CDS.3531) or Carnobacterium_maltaromaticum_S41_bc36__testmultiplegenomes.RAST.CDS.3527 or Carnobacterium_maltaromaticum_S41_bc36__testmultiplegenomes.RAST.CDS.3528 or Carnobacterium_maltaromaticum_S41_bc36__testmultiplegenomes.RAST.CDS.3529.
- ATP [cytosol] + H2O [cytosol] + Choline [extracellular space] -> ADP [cytosol] + Phosphate [cytosol] + H+ [cytosol] + Choline [cytosol]. choline transport via ABC system, encoded by Carnobacterium_maltaromaticum_S41_bc36__testmultiplegenomes.RAST.CDS.3129 or Carnobacterium_maltaromaticum_S41_bc36__testmultiplegenomes.RAST.CDS.1667 or Carnobacterium_maltaromaticum_S41_bc36__testmultiplegenomes.RAST.CDS.1668 or Carnobacterium_maltaromaticum_S41_bc36__testmultiplegenomes.RAST.CDS.1670.
- ATP [cytosol] + H2O [cytosol] + D-Ribose [extracellular space] -> ADP [cytosol] + Phosphate [cytosol] + H+ [cytosol] + D-Ribose [cytosol]. monosaccharide transporting ATPase (EC 3.6.3.17), encoded by Carnobacterium_maltaromaticum_S41_bc36__testmultiplegenomes.RAST.CDS.3243 or Carnobacterium_maltaromaticum_S41_bc36__testmultiplegenomes.RAST.CDS.3242 or Carnobacterium_maltaromaticum_S41_bc36__testmultiplegenomes.RAST.CDS.3245 or Carnobacterium_maltaromaticum_S41_bc36__testmultiplegenomes.RAST.CDS.3244.
- ATP [cytosol] + H2O [cytosol] + L-Leucine [extracellular space] -> ADP [cytosol] + Phosphate [cytosol] + H+ [cytosol] + L-Leucine [cytosol]. nonpolar amino acid transporting ATPase (EC 3.6.3.22), encoded by Carnobacterium_maltaromaticum_S41_bc36__testmultiplegenomes.RAST.CDS.981 or Carnobacterium_maltaromaticum_S41_bc36__testmultiplegenomes.RAST.CDS.982 or (Carnobacterium_maltaromaticum_S41_bc36__testmultiplegenomes.RAST.CDS.978 or Carnobacterium_maltaromaticum_S41_bc36__testmultiplegenomes.RAST.CDS.977) or (Carnobacterium_maltaromaticum_S41_bc36__testmultiplegenomes.RAST.CDS.979 or Carnobacterium_maltaromaticum_S41_bc36__testmultiplegenomes.RAST.CDS.980) or Carnobacterium_maltaromaticum_S41_bc36__testmultiplegenomes.RAST.CDS.983.
- H+ [extracellular space] + L-Leucine [extracellular space] <-> H+ [cytosol] + L-Leucine [cytosol]. TRANS RXNBWI 115637cemaizeexpLEU, encoded by unknown gene.
- ATP [cytosol] + H2O [cytosol] + Putrescine [extracellular space] -> ADP [cytosol] + Phosphate [cytosol] + H+ [cytosol] + Putrescine [cytosol]. putrescine transport via ABC system (EC 3.6.3.31), encoded by (Carnobacterium_maltaromaticum_S41_bc36__testmultiplegenomes.RAST.CDS.4014 or Carnobacterium_maltaromaticum_S41_bc36__testmultiplegenomes.RAST.CDS.460 or Carnobacterium_maltaromaticum_S41_bc36__testmultiplegenomes.RAST.CDS.4013) or (Carnobacterium_maltaromaticum_S41_bc36__testmultiplegenomes.RAST.CDS.462 or Carnobacterium_maltaromaticum_S41_bc36__testmultiplegenomes.RAST.CDS.461 or Carnobacterium_maltaromaticum_S41_bc36__testmultiplegenomes.RAST.CDS.4011) or (Carnobacterium_maltaromaticum_S41_bc36__testmultiplegenomes.RAST.CDS.4012 or Carnobacterium_maltaromaticum_S41_bc36__testmultiplegenomes.RAST.CDS.458) or (Carnobacterium_maltaromaticum_S41_bc36__testmultiplegenomes.RAST.CDS.4015 or Carnobacterium_maltaromaticum_S41_bc36__testmultiplegenomes.RAST.CDS.459).
- H+ [extracellular space] + Putrescine [extracellular space] <-> H+ [cytosol] + Putrescine [cytosol]. Transport of putrescine extracellular, encoded by unknown gene.
- ATP [cytosol] + H2O [cytosol] + L-Valine [extracellular space] -> ADP [cytosol] + Phosphate [cytosol] + H+ [cytosol] + L-Valine [cytosol]. nonpolar amino acid transporting ATPase (EC 3.6.3.22), encoded by Carnobacterium_maltaromaticum_S41_bc36__testmultiplegenomes.RAST.CDS.981 or Carnobacterium_maltaromaticum_S41_bc36__testmultiplegenomes.RAST.CDS.982 or (Carnobacterium_maltaromaticum_S41_bc36__testmultiplegenomes.RAST.CDS.978 or Carnobacterium_maltaromaticum_S41_bc36__testmultiplegenomes.RAST.CDS.977) or (Carnobacterium_maltaromaticum_S41_bc36__testmultiplegenomes.RAST.CDS.979 or Carnobacterium_maltaromaticum_S41_bc36__testmultiplegenomes.RAST.CDS.980) or Carnobacterium_maltaromaticum_S41_bc36__testmultiplegenomes.RAST.CDS.983.
- H+ [extracellular space] + L-Valine [extracellular space] <-> H+ [cytosol] + L-Valine [cytosol]. TRANS RXNBWI 115637cemaizeexpVAL, encoded by unknown gene.
- ATP [cytosol] + H2O [cytosol] + Maltose [extracellular space] -> ADP [cytosol] + Phosphate [cytosol] + H+ [cytosol] + Maltose [cytosol]. TRANS RXNAVI 26732cebrachyexpCPD 3609 (EC 3.6.3.18, 3.6.3.19, 3.A.1.1.-), encoded by Carnobacterium_maltaromaticum_S41_bc36__testmultiplegenomes.RAST.CDS.2785 or (Carnobacterium_maltaromaticum_S41_bc36__testmultiplegenomes.RAST.CDS.2619 or Carnobacterium_maltaromaticum_S41_bc36__testmultiplegenomes.RAST.CDS.490 or Carnobacterium_maltaromaticum_S41_bc36__testmultiplegenomes.RAST.CDS.2620) or Carnobacterium_maltaromaticum_S41_bc36__testmultiplegenomes.RAST.CDS.2784 or Carnobacterium_maltaromaticum_S41_bc36__testmultiplegenomes.RAST.CDS.2621 or Carnobacterium_maltaromaticum_S41_bc36__testmultiplegenomes.RAST.CDS.2783.
- ATP [cytosol] + H2O [cytosol] + L-Isoleucine [extracellular space] -> ADP [cytosol] + Phosphate [cytosol] + H+ [cytosol] + L-Isoleucine [cytosol]. nonpolar amino acid transporting ATPase (EC 3.6.3.22), encoded by Carnobacterium_maltaromaticum_S41_bc36__testmultiplegenomes.RAST.CDS.981 or Carnobacterium_maltaromaticum_S41_bc36__testmultiplegenomes.RAST.CDS.982 or (Carnobacterium_maltaromaticum_S41_bc36__testmultiplegenomes.RAST.CDS.978 or Carnobacterium_maltaromaticum_S41_bc36__testmultiplegenomes.RAST.CDS.977) or (Carnobacterium_maltaromaticum_S41_bc36__testmultiplegenomes.RAST.CDS.980 or Carnobacterium_maltaromaticum_S41_bc36__testmultiplegenomes.RAST.CDS.979) or Carnobacterium_maltaromaticum_S41_bc36__testmultiplegenomes.RAST.CDS.983.
- H+ [extracellular space] + L-Isoleucine [extracellular space] <-> H+ [cytosol] + L-Isoleucine [cytosol]. TRANS RXNBWI 115637cemaizeexpILE, encoded by unknown gene.
- ATP [cytosol] + H2O [cytosol] + Glycine betaine [extracellular space] -> ADP [cytosol] + Phosphate [cytosol] + H+ [cytosol] + Glycine betaine [cytosol]. Glycine betaine transport via ABC system (EC 3.A.1.12.-), encoded by (Carnobacterium_maltaromaticum_S41_bc36__testmultiplegenomes.RAST.CDS.1634 or Carnobacterium_maltaromaticum_S41_bc36__testmultiplegenomes.RAST.CDS.1179) or ((Carnobacterium_maltaromaticum_S41_bc36__testmultiplegenomes.RAST.CDS.1633 or Carnobacterium_maltaromaticum_S41_bc36__testmultiplegenomes.RAST.CDS.1178 or Carnobacterium_maltaromaticum_S41_bc36__testmultiplegenomes.RAST.CDS.1632) and (Carnobacterium_maltaromaticum_S41_bc36__testmultiplegenomes.RAST.CDS.1631 or Carnobacterium_maltaromaticum_S41_bc36__testmultiplegenomes.RAST.CDS.1178 or Carnobacterium_maltaromaticum_S41_bc36__testmultiplegenomes.RAST.CDS.1630) and (Carnobacterium_maltaromaticum_S41_bc36__testmultiplegenomes.RAST.CDS.1634 or Carnobacterium_maltaromaticum_S41_bc36__testmultiplegenomes.RAST.CDS.1179)).
- ATP [cytosol] + H2O [cytosol] + D-Methionine [extracellular space] -> ADP [cytosol] + Phosphate [cytosol] + H+ [cytosol] + D-Methionine [cytosol]. D methionine transport via ABC system (EC 7.4.2.j), encoded by (Carnobacterium_maltaromaticum_S41_bc36__testmultiplegenomes.RAST.CDS.3229 or Carnobacterium_maltaromaticum_S41_bc36__testmultiplegenomes.RAST.CDS.1119 or Carnobacterium_maltaromaticum_S41_bc36__testmultiplegenomes.RAST.CDS.1120 or Carnobacterium_maltaromaticum_S41_bc36__testmultiplegenomes.RAST.CDS.202 or Carnobacterium_maltaromaticum_S41_bc36__testmultiplegenomes.RAST.CDS.3230) and (Carnobacterium_maltaromaticum_S41_bc36__testmultiplegenomes.RAST.CDS.1118 or Carnobacterium_maltaromaticum_S41_bc36__testmultiplegenomes.RAST.CDS.3228 or Carnobacterium_maltaromaticum_S41_bc36__testmultiplegenomes.RAST.CDS.1117).
- ATP [cytosol] + H2O [cytosol] + Choline sulfate [extracellular space] -> ADP [cytosol] + Phosphate [cytosol] + H+ [cytosol] + Choline sulfate [cytosol]. Choline ABC transport, encoded by Carnobacterium_maltaromaticum_S41_bc36__testmultiplegenomes.RAST.CDS.1667.
- ATP [cytosol] + H2O [cytosol] + Ferrichrome [extracellular space] -> ADP [cytosol] + Phosphate [cytosol] + H+ [cytosol] + Ferrichrome [cytosol]. ferrichrome transport via ABC system, encoded by (Carnobacterium_maltaromaticum_S41_bc36__testmultiplegenomes.RAST.CDS.1940 or Carnobacterium_maltaromaticum_S41_bc36__testmultiplegenomes.RAST.CDS.3490 or Carnobacterium_maltaromaticum_S41_bc36__testmultiplegenomes.RAST.CDS.3489) or (Carnobacterium_maltaromaticum_S41_bc36__testmultiplegenomes.RAST.CDS.1455 and Carnobacterium_maltaromaticum_S41_bc36__testmultiplegenomes.RAST.CDS.1453).
- ATP [cytosol] + H2O [cytosol] + ctbt [extracellular space] -> ADP [cytosol] + Phosphate [cytosol] + H+ [cytosol] + ctbt [cytosol]. Crotono betaine ABC transport, encoded by (Carnobacterium_maltaromaticum_S41_bc36__testmultiplegenomes.RAST.CDS.1634 or Carnobacterium_maltaromaticum_S41_bc36__testmultiplegenomes.RAST.CDS.1179) and (Carnobacterium_maltaromaticum_S41_bc36__testmultiplegenomes.RAST.CDS.1178 or Carnobacterium_maltaromaticum_S41_bc36__testmultiplegenomes.RAST.CDS.1633 or Carnobacterium_maltaromaticum_S41_bc36__testmultiplegenomes.RAST.CDS.1632) and (Carnobacterium_maltaromaticum_S41_bc36__testmultiplegenomes.RAST.CDS.1630 or Carnobacterium_maltaromaticum_S41_bc36__testmultiplegenomes.RAST.CDS.1178 or Carnobacterium_maltaromaticum_S41_bc36__testmultiplegenomes.RAST.CDS.1631).
- ATP [cytosol] + H2O [cytosol] + butb [extracellular space] -> ADP [cytosol] + Phosphate [cytosol] + H+ [cytosol] + butb [cytosol]. Butyro betaine ABC transport, encoded by (Carnobacterium_maltaromaticum_S41_bc36__testmultiplegenomes.RAST.CDS.1631 or Carnobacterium_maltaromaticum_S41_bc36__testmultiplegenomes.RAST.CDS.1630 or Carnobacterium_maltaromaticum_S41_bc36__testmultiplegenomes.RAST.CDS.1178) and (Carnobacterium_maltaromaticum_S41_bc36__testmultiplegenomes.RAST.CDS.1632 or Carnobacterium_maltaromaticum_S41_bc36__testmultiplegenomes.RAST.CDS.1633 or Carnobacterium_maltaromaticum_S41_bc36__testmultiplegenomes.RAST.CDS.1178) and (Carnobacterium_maltaromaticum_S41_bc36__testmultiplegenomes.RAST.CDS.1179 or Carnobacterium_maltaromaticum_S41_bc36__testmultiplegenomes.RAST.CDS.1634).
- ATP [cytosol] + H2O [cytosol] + Iron (Fe3+) [extracellular space] -> ADP [cytosol] + Phosphate [cytosol] + H+ [cytosol] + Iron (Fe3+) [cytosol]. ATP phosphohydrolase ferric ion transporting (EC 3.6.3.30, 7.2.2.e), encoded by unknown gene.
- H+ [extracellular space] + Uracil [extracellular space] <-> H+ [cytosol] + Uracil [cytosol]. Uracil permease (EC 2.A.40.-.-), encoded by Carnobacterium_maltaromaticum_S41_bc36__testmultiplegenomes.RAST.CDS.1961 or Carnobacterium_maltaromaticum_S41_bc36__testmultiplegenomes.RAST.CDS.1961.
- H+ [extracellular space] + Hypoxanthine [extracellular space] <-> H+ [cytosol] + Hypoxanthine [cytosol]. TRANS RXNBWI 115572cemaizeexpHYPOXANTHINE, encoded by Carnobacterium_maltaromaticum_S41_bc36__testmultiplegenomes.RAST.CDS.1271 or (Carnobacterium_maltaromaticum_S41_bc36__testmultiplegenomes.RAST.CDS.3150 or Carnobacterium_maltaromaticum_S41_bc36__testmultiplegenomes.RAST.CDS.3149 or Carnobacterium_maltaromaticum_S41_bc36__testmultiplegenomes.RAST.CDS.3151).